Exchange/demand reaction in Streptococcus macedonicus 679
Subsystem of AGORA2 Streptococcus macedonicus 679, a genome-scale metabolic model of Streptococcus macedonicus 679, version 2.01. It holds 117 reactions and 112 genes.

1. Demand for ATP, Cytosolic (DM_atp_c_)
   ATP + H2O -> ADP + H+ + phosphate  (cytosol)

2. DNA replication (dreplication)
   -> DNA replication  (cytosol)
   Genes: SMA679_RS07515 and SMA679_RS07975 and SMA679_RS03100 and SMA679_RS03225 and SMA679_RS05365 and SMA679_RS08745 and SMA679_RS04460 and SMA679_RS08395 and SMA679_RS05125 and unknown gene and SMA679_RS00010 and SMA679_RS05000 and SMA679_RS08635 and SMA679_RS08640 and SMA679_RS04455 and SMA679_RS06430 and SMA679_RS02395 and SMA679_RS04530 and SMA679_RS03630 and SMA679_RS03570 and SMA679_RS00005 and unknown gene and (SMA679_RS07320 or SMA679_RS09135)

3. Protein biosynthesis (pbiosynthesis)
   -> Protein biosynthesis  (cytosol)
   Genes: SMA679_RS02400 and SMA679_RS00410 and SMA679_RS09140 and SMA679_RS00340 and SMA679_RS06305 and SMA679_RS07770 and SMA679_RS00395 and SMA679_RS00730 and (SMA679_RS10325 or SMA679_RS08125 or SMA679_RS01020) and SMA679_RS08960 and SMA679_RS01555 and SMA679_RS00435 and SMA679_RS00430 and SMA679_RS07575 and SMA679_RS09825 and (SMA679_RS00405 or SMA679_RS09370) and SMA679_RS00385 and SMA679_RS09130 and SMA679_RS01750 and SMA679_RS10555 and SMA679_RS00400 and SMA679_RS10320 and SMA679_RS01525 and SMA679_RS00345 and SMA679_RS09475 and SMA679_RS00420 and SMA679_RS10275 and SMA679_RS08205 and SMA679_RS00380 and SMA679_RS10570 and SMA679_RS07535 and SMA679_RS03720 and SMA679_RS00370 and SMA679_RS02965 and SMA679_RS00475 and SMA679_RS00465 and SMA679_RS00460 and SMA679_RS10715 and SMA679_RS00365 and SMA679_RS01560 and SMA679_RS06195 and SMA679_RS03485 and SMA679_RS01490 and SMA679_RS06205 and SMA679_RS01995 and SMA679_RS03290 and SMA679_RS10305 and SMA679_RS05725 and SMA679_RS05730 and SMA679_RS05185 and SMA679_RS00455 and SMA679_RS03710 and SMA679_RS08050 and SMA679_RS09470 and SMA679_RS00375 and SMA679_RS02215 and SMA679_RS00335 and unknown gene and SMA679_RS00425 and SMA679_RS09655 and SMA679_RS00350 and SMA679_RS10300 and SMA679_RS08970 and SMA679_RS00390 and SMA679_RS06115 and SMA679_RS08965 and SMA679_RS06300 and SMA679_RS06440 and SMA679_RS00415 and SMA679_RS00355 and SMA679_RS01045 and SMA679_RS02685 and SMA679_RS08295 and SMA679_RS00065 and SMA679_RS10130 and SMA679_RS02210 and SMA679_RS00360

4. RNA transcription (rtranscription)
   -> RNA transcription  (cytosol)
   Genes: SMA679_RS06425 and SMA679_RS00740 and unknown gene and SMA679_RS07995 and SMA679_RS00470 and SMA679_RS06020 and SMA679_RS09635 and SMA679_RS00745 and SMA679_RS07990 and unknown gene and SMA679_RS06085 and SMA679_RS07980 and SMA679_RS02120

Boundary reactions, cytosol, leaves the system: 4-Hydroxy-benzyl alcohol; 5-deoxyribose; KDO(2)-lipid IV(A) with laurate; teichuronic acid (GlcA + GalNac, 45 repeating unit).

Boundary reactions, cytosol, both ways: 4,5-dihydroxy-2,3-pentanedione; Produced biomass; Peptidoglycan polymer (n-1 subunits).

Boundary reactions, extracellular space, both ways: 1,2-Diacyl-sn-glycerol (dioctadecanoyl, n-C18:0); meso-2,6-Diaminoheptanedioate; Acetate; N-acetyl-D-glucosamine; (R)-Acetoin; L-alanine; L-alanyl-L-aspartate; L-alanyl-L-glutamine; L-alanyl-L-glutamate; L-alanylglycine; L-alanyl-L-histidine; L-alanyl-L-leucine; L-alanyl-L-threonine; L-arabinose; Arbutin; L-arginine; Biotin; benzoate; Benzamide; calcium(2+); Cadmium; L-cysteinylglycine; Chloride; Carbon dioxide; Co2+; Cu2+; L-cysteine; Fe2+; Fe3+; Ferrichrome; Folate; Formate; D-Fructose; D-Galactose; galactitol; D-Glucosamine; D-glucose; L-glutamine; L-glutamate; Glycyl-L-asparagine; Glycyl-L-aspartate; glycine betaine; Gly-Cys; Glycyl-L-glutamine; Glycyl-L-glutamate; Glycylleucine; Glycyl-L-methionine; Glycylphenylalanine; Glycylproline; Glycyl-L-tyrosine; proton; Water; Hg2+; L-histidine; L-isoleucine; potassium; Kestose (2 fru, 1 glc inulin-type fructo-oligosaccharide); Kestopentaose (4 fru, 1 glc inulin-type fructo-oligosaccharide); Kestotetraose (3 fru, 1 glc inulin-type fructo-oligosaccharide); L-lactate; Lactose; L-leucine; Maltose; Maltohexaose; maltotriose; D-Mannose; mannotriose (beta-1,4); D-Methionine; L-methionine; L-methionyl-L-alanine; L-methionine-R-sulfoxide; L-Methionine Sulfoxide; magnesium; Mn2+; D-Mannitol; Menaquinone 7; Sodium; Ammonium; O2; Ornithine; Lead; L-phenylalanine; Protoheme; hydrogenphosphate; (R)-Pantothenate; L-proline; Putrescine; Ubiquinone-8; Raffinose; Riboflavin; Salicin; D-glucitol; L-serine; Siroheme; sulfate; Spermidine; Stachyose; Succinate; Sucrose; Thiamin; Trehalose; L-tyrosine; uracil; L-valine; Xanthine; Zinc.

Genes: SMA679_RS07515, SMA679_RS07975, SMA679_RS03100, SMA679_RS03225, SMA679_RS05365, SMA679_RS08745, SMA679_RS04460, SMA679_RS08395, SMA679_RS05125, SMA679_RS00010, SMA679_RS05000, SMA679_RS08635, SMA679_RS08640, SMA679_RS04455, SMA679_RS06430, SMA679_RS02395, SMA679_RS04530, SMA679_RS03630, SMA679_RS03570, SMA679_RS00005, SMA679_RS07320, SMA679_RS09135, SMA679_RS02400, SMA679_RS00410, SMA679_RS09140, SMA679_RS00340, SMA679_RS06305, SMA679_RS07770, SMA679_RS00395, SMA679_RS00730, SMA679_RS10325, SMA679_RS08125, SMA679_RS01020, SMA679_RS08960, SMA679_RS01555, SMA679_RS00435, SMA679_RS00430, SMA679_RS07575, SMA679_RS09825, SMA679_RS00405, SMA679_RS09370, SMA679_RS00385, SMA679_RS09130, SMA679_RS01750, SMA679_RS10555, SMA679_RS00400, SMA679_RS10320, SMA679_RS01525, SMA679_RS00345, SMA679_RS09475, SMA679_RS00420, SMA679_RS10275, SMA679_RS08205, SMA679_RS00380, SMA679_RS10570, SMA679_RS07535, SMA679_RS03720, SMA679_RS00370, SMA679_RS02965, SMA679_RS00475, SMA679_RS00465, SMA679_RS00460, SMA679_RS10715, SMA679_RS00365, SMA679_RS01560, SMA679_RS06195, SMA679_RS03485, SMA679_RS01490, SMA679_RS06205, SMA679_RS01995, SMA679_RS03290, SMA679_RS10305, SMA679_RS05725, SMA679_RS05730, SMA679_RS05185, SMA679_RS00455, SMA679_RS03710, SMA679_RS08050, SMA679_RS09470, SMA679_RS00375, SMA679_RS02215, SMA679_RS00335, SMA679_RS00425, SMA679_RS09655, SMA679_RS00350, SMA679_RS10300, SMA679_RS08970, SMA679_RS00390, SMA679_RS06115, SMA679_RS08965, SMA679_RS06300, SMA679_RS06440, SMA679_RS00415, SMA679_RS00355, SMA679_RS01045, SMA679_RS02685, SMA679_RS08295, SMA679_RS00065, SMA679_RS10130, SMA679_RS02210, SMA679_RS00360, SMA679_RS06425, SMA679_RS00740, SMA679_RS07995, SMA679_RS00470, SMA679_RS06020, SMA679_RS09635, SMA679_RS00745, SMA679_RS07990, SMA679_RS06085, SMA679_RS07980, SMA679_RS02120